# De Novo Triacylglycerol Biosynthesis TG(10:0/12:0/16:0) (SMP0139523)

Organism: Mus musculus
Category: Metabolite Pathway / Metabolic

## Summary
A triglyceride (TG, triacylglycerol, TAG, or triacylglyceride) is an ester derived from glycerol and three fatty acids. Triglycerides are the main constituents of body fat in humans and other animals, as well as vegetable fat. They are also present in the blood to enable the bidirectional transference of adipose fat and blood glucose from the liver, and are a major component of human skin oils. (Wikipedia) De novo biosynthesis of triglycerides is also known as the phosphatidic acid pathway, and it is mainly associated with the liver and adipose tissue. All membrane-localized enzymes are coloured dark green in the image. First, dihydroxyacetone phosphate (or glycerone phosphate) from glycolysis is used by the cytosolic enzyme glycerol-3-phosphate dehydrogenase [NAD(+)] to synthesize sn-glycerol 3-phosphate. Second, the mitochondrial outer membrane enzyme glycerol-3-phosphate acyltransferase esterifies an acyl-group to the sn-1 position of sn-glycerol 3-phosphate to form 1-acyl-sn-glycerol 3-phosphate (lysophosphatidic acid or LPA). The next three steps are localized to the endoplasmic reticulum membrane. The enzyme 1-acyl-sn-glycerol-3-phosphate acyltransferase converts LPA into phosphatidic acid (1,2-diacyl-sn-glycerol 3-phosphate) by esterifying an acyl-group to the sn-2 position of the glycerol backbone. Next, magnesium-dependent phosphatidate phosphatase catalyzes the conversion of phosphatidic acid into diacylglycerol. Last, the enzyme diacylglycerol O-acyltransferase synthesizes triacylglycerol from diacylglycerol and a fatty acyl-CoA.

## Reactions among these elements
1. Dihydroxyacetone phosphate + NADH => Glycerol 3-phosphate + NAD; catalysed by Glycerol-3-phosphate dehydrogenase [NAD(+)], cytoplasmic (Gpd1)
2. Decanoyl-CoA + Glycerol 3-phosphate => Coenzyme A + LysoPA(10:0/0:0); catalysed by Glycerol-3-phosphate acyltransferase (Gpam), glycerol-3-phosphate acyltransferase
3. LysoPA(10:0/0:0) + Lauroyl-CoA => Coenzyme A + PA(10:0/12:0); catalysed by 1-Acyl-sn-glycerol-3-phosphate acyltransferase (Agpat2)
4. PA(10:0/12:0) + Water => DG(10:0/12:0/0:0) + Phosphate; catalysed by Phosphatidate phosphatase (Lpin1)

## Proteins
Glycerol-3-phosphate dehydrogenase [NAD(+)], cytoplasmic (Gpd1, P13707); Glycerol-3-phosphate dehydrogenase [NAD(+)], cytoplasmic (Gpd1, Q5DTS5); Glycerol-3-phosphate acyltransferase; 1-acyl-sn-glycerol-3-phosphate acyltransferase

## Genes in the diagram
Gpam, Agpat1, Lpin1, Dgat1

## Metabolites
Coenzyme A; Decanoyl-CoA; DG(10:0/12:0/0:0); Dihydroxyacetone phosphate; Glycerol 3-phosphate; Hydrogen Ion; Lauroyl-CoA; LysoPA(10:0/0:0); NAD; NADH; PA(10:0/12:0); Phosphate; TG(10:0/12:0/16:0); Water

## References
PMID 3027100, PMID 3755721, PMID 3015943, PMID 1721057, PMID 16682971, PMID 16141072, PMID 9299423, PMID 14656967, PMID 15367102, PMID 11792863, PMID 11138012, PMID 9789033